A KEGG organism pathway
Organism: Mycobacterium avium subsp. paratuberculosis K-10 (Prokaryotes > Bacteria > Actinomycetota > Mycobacterium)
The steps and any description are KEGG's general ones. This genome's genes are matched to them by orthology.

## Reaction sequence 1
1) D-Fructose 6-phosphate <=> D-Mannose 6-phosphate. D-Mannose 6-phosphate <=> D-Fructose 6-phosphate (R00772, EC 5.3.1.8). Catalysed by mannose-6-phosphate isomerase: manA (MAP_3367c).
2) D-Mannose 6-phosphate <=> D-Mannose 1-phosphate (R01818, EC 5.4.2.8). Catalysed by phosphomannomutase: pmmA (MAP_3369c), pmmB (MAP_3430).
3) D-Mannose 1-phosphate => GDP-mannose. GTP + D-Mannose 1-phosphate <=> Diphosphate + GDP-mannose (R00885, EC 2.7.7.13). Catalysed by mannose-1-phosphate guanylyltransferase: rmlA2 (MAP_3378c).

## Reaction sequence 2
1) GDP-mannose => GDP-4-dehydro-6-deoxy-D-mannose. GDP-mannose <=> GDP-4-dehydro-6-deoxy-D-mannose + H2O (R00888, EC 4.2.1.47). Catalysed by GDPmannose 4,6-dehydratase: gmdA (MAP_1231).
2) GDP-4-dehydro-6-deoxy-D-mannose => GDP-L-fucose. GDP-L-fucose + NADP+ <=> GDP-4-dehydro-6-deoxy-D-mannose + NADPH + H+ (R05692, EC 1.1.1.271). Catalysed by GDP-L-fucose synthase: epiA (MAP_1232).

## Further reactions
- D-Fructose => D-Fructose 6-phosphate. ATP + D-Fructose <=> ADP + D-Fructose 6-phosphate (R00760, EC 2.7.1.4). Catalysed by fructokinase: MAP_0876c.
- D-Fructose 6-phosphate => D-Fructose 1,6-bisphosphate. ATP + D-Fructose 6-phosphate <=> ADP + D-Fructose 1,6-bisphosphate (R00756, EC 2.7.1.11). Catalysed by ATP-dependent phosphofructokinase / diphosphate-dependent phosphofructokinase: pfkA (MAP_3044c).
- D-Fructose 1,6-bisphosphate => D-Fructose 6-phosphate. D-Fructose 1,6-bisphosphate + H2O <=> D-Fructose 6-phosphate + Orthophosphate (R00762, EC 3.1.3.11). Catalysed by fructose-1,6-bisphosphatase II: MAP_2692; fructose-bisphosphatase: entD (MAP_3315).
- D-Fructose 6-phosphate <=> D-Fructose 1,6-bisphosphate. Diphosphate + D-Fructose 6-phosphate <=> Orthophosphate + D-Fructose 1,6-bisphosphate (R00764, EC 2.7.1.90). Catalysed by ATP-dependent phosphofructokinase / diphosphate-dependent phosphofructokinase: pfkA.
- D-Fructose 1,6-bisphosphate <=> D-Glyceraldehyde 3-phosphate. D-Fructose 1,6-bisphosphate <=> Glycerone phosphate + D-Glyceraldehyde 3-phosphate (R01068, EC 4.1.2.13). Catalysed by fructose-bisphosphate aldolase, class I: MAP_4308c.
- D-Glyceraldehyde 3-phosphate <=> Glycerone phosphate (R01015, EC 5.3.1.1). Catalysed by triosephosphate isomerase (TIM): tpi (MAP_1166).
- D-Fructose 1-phosphate <=> Glycerone phosphate + D-Glyceraldehyde (R02568, EC 4.1.2.13). Catalysed by fructose-bisphosphate aldolase, class I: MAP_4308c.
- D-Sorbitol <=> D-Fructose. D-Sorbitol + NAD+ <=> D-Fructose + NADH + H+ (R00875, EC 1.1.1.14). Catalysed by L-iditol 2-dehydrogenase: MAP_3591.
- L-Fuculose 1-phosphate => (S)-Lactaldehyde + Glycerone phosphate. L-Fuculose 1-phosphate <=> Glycerone phosphate + (S)-Lactaldehyde (R02262, EC 4.1.2.17). Catalysed by L-fuculose-phosphate aldolase: MAP_1058, fucA (MAP_4193c).
- D-Allose 6-phosphate <=> D-Allulose 6-phosphate (R09030, EC 5.3.1.6). Catalysed by ribose 5-phosphate isomerase B: rpi (MAP_2285c).
- L-Fucose => L-Fucono-1,5-lactone. L-Fucose + NAD+ <=> L-Fucono-1,5-lactone + NADH + H+ (R08926, EC 1.1.1.122). Catalysed by D-threo-aldose 1-dehydrogenase: MAP_0955.
- Mannitol <=> D-Fructose. Mannitol + NAD+ <=> D-Fructose + NADH + H+ (R00868, EC 1.1.1.67). Catalysed by mannitol 2-dehydrogenase: MAP_0877c, MAP_0879c, MAP_3809c.

Name of this pathway: Fructose and mannose metabolism - Mycobacterium avium subsp. paratuberculosis K-10
KEGG pathway mpa00051
Class: Metabolism > Carbohydrate metabolism

## Modules complete in this genome
- GDP-L-Fuc biosynthesis, GDP-Man => GDP-L-Fuc (M01016)
- GDP-Man biosynthesis, Fru-6P => GDP-Man (M01000)
